One subsystem of AGORA2 Escherichia coli ABU 83972, a genome-scale metabolic model of Escherichia coli ABU 83972, version 2.01: 15 reactions and 23 genes.

- 5-amino-1-(5-phospho-D-ribosyl)imidazole + H2O => 4-Amino-5-hydroxymethyl-2-methylpyrimidine + glycolaldehyde + 0.5 O2 + phosphate in the cytosol. 4-amino-5-hydroxymethyl-2-methylpyrimidine synthetase, encoded by ECABU_RS22740.
- 4-Amino-5-hydroxymethyl-2-methylpyrimidine + ATP => 4-Amino-2-methyl-5-phosphomethylpyrimidine + ADP + H+ in the cytosol. hydroxymethylpyrimidine kinase (ATP) (EC 2.7.1.49), encoded by ECABU_RS12335.
- 4-Amino-2-methyl-5-phosphomethylpyrimidine + ATP => 2-Methyl-4-amino-5-hydroxymethylpyrimidine diphosphate + ADP in the cytosol. phosphomethylpyrimidine kinase (EC 2.7.4.7), encoded by 655817.3.2543_18.peg.
- 2-Methyl-4-amino-5-hydroxymethylpyrimidine diphosphate + 4-Methyl-5-(2-phosphoethyl)-thiazole + H+ => Diphosphate + Thiamin monophosphate in the cytosol. thiamine-phosphate diphosphorylase (EC 2.5.1.3), encoded by ECABU_RS22735.
- H2O + Thiamin monophosphate => phosphate + Thiamin in the cytosol. Thiamin Phosphatase (EC 3.1.3.1, 3.1.3.100, 3.1.3.2), encoded by WP_001298457.1.
- ATP + Thiamin => ADP + H+ + Thiamin monophosphate in the cytosol. thiamine kinase (EC 2.7.1.89), encoded by ECABU_RS06650 or WP_001116601.1.
- ATP + Thiamin monophosphate => ADP + Thiamine diphosphate in the cytosol. thiamine-phosphate kinase (EC 2.7.4.16), encoded by WP_000742109.1 or ECABU_RS02485.
- 2-Methyl-4-amino-5-hydroxymethylpyrimidine diphosphate + 4-Methyl-5-[2-(phosphonooxy)ethyl]-1,3-thiazole-2-carboxylate + 2 H+ <=> CO2 + Diphosphate + Thiamin monophosphate in the cytosol. Thiamine-phosphate diphosphorylase, encoded by 655817.3.4699_5.peg.
- H2O + Thiamin => 4-Amino-5-hydroxymethyl-2-methylpyrimidine + 4-Methyl-5-(2-hydroxyethyl)-thiazole + H+ in the cytosol. thiaminase (EC 3.5.99.2), encoded by WP_001237080.1 or WP_000766877.1 or ECABU_RS03580.
- 4-Methyl-5-(2-hydroxyethyl)-thiazole + ATP => 4-Methyl-5-(2-phosphoethyl)-thiazole + ADP + H+ in the cytosol. hydroxyethylthiazole kinase (EC 2.7.1.50), encoded by WP_001195613.1 or ECABU_RS12340.
- 5-amino-1-(5-phospho-D-ribosyl)imidazole + H2O + NAD+ => 4-Amino-2-methyl-5-phosphomethylpyrimidine + 2 Formate + 3 H+ + NADH in the cytosol. 4-amino-2-methyl-5-phosphomethylpyrimidine synthetase, no gene assigned.
- 5-amino-1-(5-phospho-D-ribosyl)imidazole + S-Adenosyl-L-methionine => 4-Amino-2-methyl-5-phosphomethylpyrimidine + carbon monoxide + 5-Deoxyadenosine + Formate + 2 H+ + L-methionine in the cytosol. 4-amino-2-methyl-5-phosphomethylpyrimidine synthetase, encoded by 655817.3.4700_16.peg.
- Adenylyl-[ThiS protein] + S-sulfanylcysteine-[IscS protein] + NADPH <=> AMP + HS-[IscS protein] + NADP+ + Thiocarboxy-[ThiS protein] in the cytosol. tRNA uracil 4-sulfurtransferase, encoded by 655817.3.538_15.peg.
- 1-deoxy-D-xylulose 5-phosphate + Iminoglycine + Thiocarboxy-[ThiS protein] <=> 2-[(2R,5Z)-2-Carboxy-4-methylthiazol-5(2H)-ylidene]ethyl phosphate + 2 H2O + H+ + [ThiS protein] in the cytosol. Thiazole synthase, encoded by 655817.3.4696.peg.
- ATP + L-cysteine + 1-deoxy-D-xylulose 5-phosphate + L-tyrosine => 4-Hydroxy-benzyl alcohol + 4-Methyl-5-(2-phosphoethyl)-thiazole + L-alanine + AMP + CO2 + H2O + H+ + Diphosphate in the cytosol. thiazole phosphate synthesis, encoded by ECABU_RS22720 and (ECABU_RS22725 or WP_001166248.1) and unknown gene and ECABU_RS22730 and WP_000144571.1 and unknown gene.

Subsystem: Thiamine metabolism